Biotin metabolism in Brucella suis VBI22
Subsystem of Path2Models BMID000000140389, a genome-scale metabolic model of Brucella suis VBI22. It holds 16 reactions and 21 genes.
The model assigns no subsystems; reactions are grouped by the KEGG pathway of their KEGG reaction, so a group may be only a fragment of its pathway. Arrows are two-way because the pipeline did not curate directions.

reaction | equation | compartment | EC | gene rule | PMID
Biotinyl-5'-AMP:apo-[carboxylase] ligase (AMP-forming) | H(+) + AMP + Holo-[carboxylase] <=> biotinyl-5'-AMP + Apo-[carboxylase] | intracellular | 6.3.4.10, 6.3.4.11, 6.3.4.15, 6.3.4.9 | BSVBI22_A0812 | -
biotin:CoA ligase (AMP-forming) | H(+) + ATP + biotin <=> diphosphate(3-) + biotinyl-5'-AMP | intracellular | 6.2.1.11, 6.3.4.10, 6.3.4.11, 6.3.4.15, 6.3.4.9 | BSVBI22_A0812 | -
6-Carboxyhyxanoate:CoA ligase (AMP-forming) | diphosphate(3-) + AMP + pimeloyl-CoA(5-) <=> CoA + pimelate(2-) + ATP | intracellular | 6.2.1.14 | MetaCyc_GJTI_2716_MONOMER | -
dethiobiotin:sulfur sulfurtransferase | 2 H(+) + dethiobiotin(1-) + 2 S-adenosyl-L-methionine + 2 e(-) + a sulfur acceptor <=> biotin + 2 5'-deoxyadenosine + 2 L-methionine zwitterion | intracellular | 2.8.1.6 | BSVBI22_B0487 | -
7,8-Diaminononanoate:carbon-dioxide cyclo-ligase | 3 H(+) + dethiobiotin(1-) + ADP + phosphate <=> 7,8-diaminononanoate cation + CO(2) + ATP | intracellular | 6.3.3.3 | BSVBI22_B0485 or MetaCyc_GJTI_2715_MONOMER | -
6-Carboxyhexanoyl-CoA:L-alanine C-carboxyhexanoyltransferase (decarboxylating) | H(+) + L-alanine zwitterion + pimeloyl-CoA(5-) <=> 8-amino-7-oxononanoic acid zwitterion + CoA + CO(2) | intracellular | 2.3.1.47 | BSVBI22_B0486 or MetaCyc_GJTI_2716_MONOMER | -
S-Adenosyl-L-methionine:8-amino-7-oxononanoate aminotransferase | 8-amino-7-oxononanoic acid zwitterion + S-adenosyl-L-methionine <=> 7,8-diaminononanoate cation + S-adenosyl-4-methylthio-2-oxobutanoate | intracellular | 2.6.1.62 | BSVBI22_B0484 or MetaCyc_GJTI_2714_MONOMER | -
RXN-11484.c | 8-amino-7-oxononanoic acid zwitterion + CO(2) + holo-[acyl-carrier protein] <=> Pimelyl-[acyl-carrier protein] + L-alanine zwitterion | intracellular | 2.3.1.47 | BSVBI22_B0486 | -
glutaryl-[acp]-methyl-ester:malonyl-[acyl-carrier protein] C-acyltransferase (decarboxylating) | CO(2) + holo-[acyl-carrier protein] + 3-Ketopimeloyl-[acp] methyl ester <=> carboxyacetyl-[acyl-carrier protein] + Glutaryl-[acp] methyl ester | intracellular | 2.3.1.179, 2.3.1.41 | BSVBI22_A2168 or BSVBI22_A0462 or BSVBI22_A0849 or BSVBI22_A0850 | -
glutaryl-[acp]-methyl-ester:NADP+ oxidoreductase | H(+) + NADPH + Enoylglutaryl-[acp] methyl ester <=> NADP(+) + Glutaryl-[acp] methyl ester | intracellular | 1.3.1.10 | BSVBI22_A0421 or BSVBI22_A2167 | -
3-hydroxyglutaryl-[acp]-methyl-ester:NADP+ oxidoreductase | H(+) + NADPH + 3-Ketoglutaryl-[acp] methyl ester <=> NADP(+) + 3-Hydroxyglutaryl-[acp] methyl ester | intracellular | 1.1.1.100 | BSVBI22_A0459 or BSVBI22_A2035 or BSVBI22_B0030 or BSVBI22_B0392 or BSVBI22_B0769 or BSVBI22_B1004 | -
3-hydroxyglutaryl-[acp]-methyl-ester hydro-lyase | H2O + Enoylglutaryl-[acp] methyl ester <=> 3-Hydroxyglutaryl-[acp] methyl ester | intracellular | 4.2.1.59 | BSVBI22_A1148 | -
3-hydroxypimeloyl-[acp]-methyl-ester:NADP+ oxidoreductase | H(+) + NADPH + 3-Ketopimeloyl-[acp] methyl ester <=> NADP(+) + 3-Hydroxypimeloyl-[acp] methyl ester | intracellular | 1.1.1.100 | BSVBI22_A0459 or BSVBI22_A2035 or BSVBI22_B0030 or BSVBI22_B0392 or BSVBI22_B0769 or BSVBI22_B1004 | -
3-hydroxypimeloyl-[acp]-methyl-ester hydro-lyase | H2O + Enoylpimeloyl-[acp] methyl ester <=> 3-Hydroxypimeloyl-[acp] methyl ester | intracellular | 4.2.1.59 | BSVBI22_A1148 | -
pimelyl-[acyl-carrier protein]-methyl-ester:NADP+ oxidoreductase | H(+) + NADPH + Enoylpimeloyl-[acp] methyl ester <=> Pimelyl-[acyl-carrier protein] methyl ester + NADP(+) | intracellular | 1.3.1.10 | BSVBI22_A0421 or BSVBI22_A2167 | -
malonyl-[acyl-carrier protein]-methyl-ester:malonyl-[acyl-carrier protein] C-acyltransferase | CO(2) + holo-[acyl-carrier protein] + 3-Ketoglutaryl-[acp] methyl ester <=> carboxyacetyl-[acyl-carrier protein] + Malonyl-[acp] methyl ester | intracellular | 2.3.1.179, 2.3.1.41 | BSVBI22_A2168 or BSVBI22_A0462 or BSVBI22_A0849 or BSVBI22_A0850 | -